Generated by homology with MetaCyc database (JunGeng/Microbiota-D3): L-citrulline biosynthesis
Organism: Mitsuokella multacida DSM 20544
4 reactions and 5 genes.

1. ornithine aminotransferase;ornithine delta-transaminase;ornithine delta-aminotransferase;ornithine-delta-aminotransferase (ORNITHINE-GLU-AMINOTRANSFERASE-RXN), EC 2.6.1.13
   2-oxoglutarate + L-ornithine <=> L-glutamate + L-glutamate-5-semialdehyde  (system)
   Genes: MITSMUL_RS02775 [WP_005839735.1] or MITSMUL_RS06625 [WP_005841132.1]
   Rhea 25160; KEGG R00667

2. glutamate 5-kinase;gamma-glutamyl kinase (GLUTKIN-RXN), EC 2.7.2.11
   ATP + L-glutamate => ADP + gamma-L-glutamyl 5-phosphate  (system)
   Genes: proB [WP_005842596.1]
   Rhea 14878; KEGG R00239

3. glutamate-5-semialdehyde dehydrogenase;gamma-glutamyl phosphate reductase (GLUTSEMIALDEHYDROG-RXN), EC 1.2.1.41
   gamma-L-glutamyl 5-phosphate + NADPH + H+ => L-glutamate-5-semialdehyde + NADP+ + phosphate  (system)
   Genes: MITSMUL_RS10675 [WP_005842598.1]
   Rhea 19543; KEGG R03313

4. L-ornithine carbamoyltransferase;ornithine carbamoyltransferase, catabolic (ORNCARBAMTRANSFER-RXN), EC 2.1.3.3
   carbamoyl phosphate + L-ornithine <=> L-citrulline + H+ + phosphate  (system)
   Genes: argF [WP_005839739.1]
   Rhea 19516; KEGG R01398

Genes: MITSMUL_RS10675, proB, MITSMUL_RS02775, MITSMUL_RS06625, argF